A KEGG organism pathway
Organism: Mesorhizobium ciceri CC1192 (Prokaryotes > Bacteria > Alphaproteobacteria > Mesorhizobium)
Genes are placed on KEGG's reference pathway by orthology. The organism may not use every step.

## Reactions
L-Tyrosine <=> 3-(4-Hydroxyphenyl)pyruvate. L-Tyrosine + 2-Oxoglutarate <=> 3-(4-Hydroxyphenyl)pyruvate + L-Glutamate (R00734, EC 2.6.1.1, 2.6.1.9). Catalysed by aspartate aminotransferase: A4R28_14755, A4R28_15425, A4R28_17145; aspartate aminotransferase: A4R28_08030; histidinol-phosphate aminotransferase: A4R28_32015, A4R28_02865, A4R28_14305, A4R28_14635, A4R28_19030, A4R28_21975.
Prephenate => 3-(4-Hydroxyphenyl)pyruvate. Prephenate + NAD+ <=> 3-(4-Hydroxyphenyl)pyruvate + CO2 + NADH + H+ (R01728, EC 1.3.1.12). Catalysed by cyclohexadieny/prephenate dehydrogenase: A4R28_19025.

Name of this pathway: Novobiocin biosynthesis - Mesorhizobium ciceri CC1192
KEGG pathway mcic00401
Class: Metabolism > Biosynthesis of other secondary metabolites
